One subsystem of AGORA2 Vibrio mimicus VM223, a genome-scale metabolic model of Vibrio mimicus VM223, version 2.01: 18 reactions and 6 genes.

- L-alanyl-L-aspartate + H2O <=> L-alanine + L-aspartate in the cytosol. Hydrolysis of L-alanyl-L-aspartate (EC 3.4.11.23), encoded by VMA_RS17755 or VMA_RS18890 or VMA_RS13880 or VMA_RS17840 or VMA_RS19400 or VMA_RS10130 or VMA_RS19400. MetaNetX MNXR63966.
- L-alanyl-L-glutamine + H2O <=> L-alanine + L-glutamine in the cytosol. Hydrolysis of L-alanyl-L-glutamine (EC 3.4.11.23), encoded by VMA_RS17755 or VMA_RS18890 or VMA_RS13880 or VMA_RS17840 or VMA_RS19400 or VMA_RS10130 or VMA_RS19400. MetaNetX MNXR63967.
- L-alanyl-L-glutamate + H2O <=> L-alanine + L-glutamate in the cytosol. Hydrolysis of L-alanyl-L-glutamate (EC 3.4.11.23), encoded by VMA_RS17755 or VMA_RS18890 or VMA_RS13880 or VMA_RS17840 or VMA_RS19400 or VMA_RS10130 or VMA_RS19400. MetaNetX MNXR46338.
- L-alanylglycine + H2O <=> L-alanine + Glycine in the cytosol. Hydrolysis of L-alanylglycine (EC 3.4.11.23), encoded by VMA_RS17755 or VMA_RS18890 or VMA_RS13880 or VMA_RS17840 or VMA_RS19400 or VMA_RS10130 or VMA_RS19400. MetaNetX MNXR63968.
- L-alanyl-L-histidine + H2O <=> L-alanine + L-histidine in the cytosol. Hydrolysis of L-alanyl-L-histidine (EC 3.4.11.23), encoded by VMA_RS17755 or VMA_RS18890 or VMA_RS13880 or VMA_RS17840 or VMA_RS19400 or VMA_RS10130 or VMA_RS19400. MetaNetX MNXR63969.
- L-alanyl-L-leucine + H2O <=> L-alanine + L-leucine in the cytosol. Hydrolysis of L-alanyl-L-leucine (EC 3.4.11.23), encoded by VMA_RS17755 or VMA_RS18890 or VMA_RS13880 or VMA_RS17840 or VMA_RS19400 or VMA_RS10130 or VMA_RS19400. MetaNetX MNXR14387.
- L-alanyl-L-threonine + H2O <=> L-alanine + L-threonine in the cytosol. Hydrolysis of L-alanyl-L-threonine (EC 3.4.11.23), encoded by VMA_RS17755 or VMA_RS18890 or VMA_RS13880 or VMA_RS17840 or VMA_RS19400 or VMA_RS10130 or VMA_RS19400. MetaNetX MNXR80879.
- H2O + L-methionyl-L-alanine <=> L-alanine + L-methionine in the cytosol. Hydrolysis of L-methionyl-L-alanine (EC 3.4.11.23), encoded by VMA_RS17755 or VMA_RS18890 or VMA_RS13880 or VMA_RS17840 or VMA_RS19400 or VMA_RS10130 or VMA_RS19400. MetaNetX MNXR80876.
- Glycyl-L-methionine + H2O <=> Glycine + L-methionine in the cytosol. Hydrolysis of Glycyl-L-methionine (EC 3.4.11.23), encoded by VMA_RS17755 or VMA_RS18890 or VMA_RS13880 or VMA_RS17840 or VMA_RS19400 or VMA_RS10130 or VMA_RS19400. MetaNetX MNXR63965.
- Glycyl-L-asparagine + H2O <=> L-asparagine + Glycine in the cytosol. Hydrolysis of Glycyl-L-asparagine (EC 3.4.11.23), encoded by VMA_RS17755 or VMA_RS18890 or VMA_RS13880 or VMA_RS17840 or VMA_RS19400 or VMA_RS10130 or VMA_RS19400. MetaNetX MNXR63971.
- Glycyl-L-aspartate + H2O <=> L-aspartate + Glycine in the cytosol. Hydrolysis of Glycyl-L-aspartate (EC 3.4.11.23), encoded by VMA_RS17755 or VMA_RS18890 or VMA_RS13880 or VMA_RS17840 or VMA_RS19400 or VMA_RS10130 or VMA_RS19400. MetaNetX MNXR63975.
- Glycyl-L-glutamine + H2O <=> L-glutamine + Glycine in the cytosol. Hydrolysis of Glycyl-L-glutamine (EC 3.4.11.23), encoded by VMA_RS17755 or VMA_RS18890 or VMA_RS13880 or VMA_RS17840 or VMA_RS19400 or VMA_RS10130 or VMA_RS19400. MetaNetX MNXR63972.
- Glycyl-L-glutamate + H2O <=> L-glutamate + Glycine in the cytosol. Hydrolysis of Glycyl-L-glutamate (EC 3.4.11.23), encoded by VMA_RS17755 or VMA_RS18890 or VMA_RS13880 or VMA_RS17840 or VMA_RS19400 or VMA_RS10130 or VMA_RS19400. MetaNetX MNXR63973.
- Glycylleucine + H2O <=> Glycine + L-leucine in the cytosol. Hydrolysis of Glycylleucine (EC 3.4.11.2), encoded by VMA_RS17755 or VMA_RS18890 or VMA_RS13880 or VMA_RS17840 or VMA_RS19400 or VMA_RS10130 or VMA_RS19400. MetaNetX MNXR100349.
- Glycylphenylalanine + H2O <=> Glycine + L-phenylalanine in the cytosol. Hydrolysis of Glycylphenylalanine (EC 3.4.11.2), encoded by VMA_RS17755 or VMA_RS18890 or VMA_RS13880 or VMA_RS17840 or VMA_RS19400 or VMA_RS10130 or VMA_RS19400. MetaNetX MNXR100357.
- Glycylproline + H2O <=> Glycine + L-proline in the cytosol. Hydrolysis of Prolylglycine (EC 3.4.13.18), encoded by VMA_RS17755 or VMA_RS18890 or VMA_RS13880 or VMA_RS17840 or VMA_RS19400 or VMA_RS10130 or VMA_RS19400. MetaNetX MNXR100360.
- Glycyl-L-tyrosine + H2O <=> Glycine + L-tyrosine in the cytosol. Hydrolysis of Glycyl-L-tyrosine (EC 3.4.11.23), encoded by VMA_RS17755 or VMA_RS18890 or VMA_RS13880 or VMA_RS17840 or VMA_RS19400 or VMA_RS10130 or VMA_RS19400. MetaNetX MNXR29607.
- Gly-Cys + H2O => L-cysteine + Glycine in the cytosol. Gly-Cys aminopeptidase, encoded by VMA_RS17755 or VMA_RS18890 or VMA_RS13880 or VMA_RS17840 or VMA_RS19400 or VMA_RS10130 or VMA_RS19400. MetaNetX MNXR29604.

Genes: VMA_RS17755, VMA_RS18890, VMA_RS13880, VMA_RS17840, VMA_RS19400, VMA_RS10130

Subsystem: Peptide metabolism